Path2Models BMID000000141263: beta-Alanine metabolism
Organism: Yersinia pestis (strain D182038)
8 reactions and 7 genes.
The model assigns no subsystems; reactions are grouped by the KEGG pathway of their KEGG reaction, so a group may be only a fragment of its pathway. Arrows are two-way because the pipeline did not curate directions.

reaction | equation | compartment | EC | gene rule | PMID
MNXR4895_i: S-adenosylmethioninamine:spermidine 3-aminopropyltransferase | H(+) + 5'-S-methyl-5'-thioadenosine + spermine(4+) <-> spermidine(3+) + S-adenosylmethioninaminium | intracellular | 2.5.1.16, 2.5.1.22 | YPD8_2995 | -
MNXR4458_i: 3-Hydroxypropionyl-CoA hydro-lyase | H2O + acryloyl-CoA(4-) <-> 3-hydroxypropanoyl-CoA(4-) | intracellular | 4.2.1.116, 4.2.1.17 | YPD8_2537 or YPD8_3316 | -
MNXR4088_i: (R)-Pantoate:beta-alanine ligase (AMP-forming) | H(+) + diphosphate(3-) + AMP + (R)-pantothenate <-> beta-alanine zwitterion + ATP + (R)-pantoate | intracellular | 6.3.2.1 | YPD8_2985 | -
MNXR32735_i: beta-alanine:2-oxoglutarate aminotransferase | 3-oxopropanoate + L-glutamate <-> beta-alanine zwitterion + 2-oxoglutarate | intracellular | 2.6.1.19, 2.6.1.55 | YPD8_2457 | -
MNXR855_i: L-aspartate 1-carboxy-lyase (beta-alanine-forming) | H(+) + L-aspartate(1-) <-> CO(2) + beta-alanine zwitterion | intracellular | 4.1.1.11, 4.1.1.15 | YPD8_2986 | -
MNXR738_i: L-Alanine:3-oxopropanoate aminotransferase | 3-oxopropanoate + L-alanine zwitterion <-> beta-alanine zwitterion + pyruvate | intracellular | 2.6.1.18 | YPD8_2457 | -
MNXR3607_i: 3-Oxopropanoate:NAD+ oxidoreductase (decarboxylating, CoA-acetylating) | CoA + 3-oxopropanoate + NAD(+) <-> NADH(2-) + CO(2) + acetyl-CoA(4-) | intracellular | 1.2.1.-, 1.2.1.18, 1.2.1.27 | YPD8_2253 | -
MNXR5704_i: 3-Oxopropanoate:NADP+ oxidoreductase (decarboxylating, CoA-acetylating) | CO(2) + acetyl-CoA(4-) + NADPH <-> CoA + 3-oxopropanoate + NADP(+) | intracellular | 1.2.1.-, 1.2.1.18 | YPD8_2253 | -

Genes: YPD8_2995, YPD8_2537, YPD8_3316, YPD8_2253, YPD8_2457, YPD8_2985, YPD8_2986